Zeatin biosynthesis in Lactobacillus plantarum (strain ST-III)
Subsystem of Path2Models BMID000000141441, a genome-scale metabolic model of Lactobacillus plantarum (strain ST-III). It holds 1 reaction and 1 gene.
The model assigns no subsystems; reactions are grouped by the KEGG pathway of their KEGG reaction, so a group may be only a fragment of its pathway. Arrows are two-way because the pipeline did not curate directions.

1. delta2-isopentenyl-diphosphate:tRNA isopentenyltransferase (MNXR59223_i), EC 2.5.1.75, 2.5.1.8
   Dimethylallyl diphosphate + polynucleotide <-> diphosphate(3-) + tRNA containing 6-isopentenyladenosine  (intracellular)
   Genes: LPST_C1248
   KEGG R01122